EMBL GEMs Emergencia timonensis SN18: Reactions with no subsystem
Organism: Emergencia timonensis SN18
15 reactions and 18 genes.

reaction | equation | compartment | EC | gene rule | PMID
ALCD3: Alcohol dehydrogenase (propanol) | NAD+ + 1-Propanol <=> H+ + NADH + Propanal | cytosol | 1.1.1.202 | BN6539_RS17010 | -
ALCD4y: Alcohol dehydrogenase (butanol) NADP depnedent | NADP+ + Butanol => Butanal + H+ + NADPH | cytosol | 1.1.1, 1.1.1.-, 1.1.1.1 | BN6539_RS04005 | -
CYSLY3: Cysteine lyase (nadph) | L-Cysteine + H+ + NADPH => L-Alanine + Hydrogen sulfide + NADP+ | cytosol | - | BN6539_RS02835 | -
Growth: Biomass reaction | 0.000215957 10-Formyltetrahydrofolate + 0.497466 L-Alanine + 0.000215957 S-Adenosyl-L-methionine + 0.286451 L-Arginine + 0.233442 L-Asparagine + 0.233442 L-Aspartate + 52.4155 ATP + 0.00504062 Calcium + 0.00504062 Chloride + 0.000557809 CoA + 9.68419e-05 Co2+ + 0.129292 CTP + 0.000686609 Cu2+ + 0.0886878 L-Cysteine + 0.0253397 DATP + 0.0261638 DCTP + 0.0261638 DGTP + 0.0253397 DTTP + 0.000215957 FAD + 0.00650293 Fe2+ + 0.00756142 Fe3+ + 0.254849 L-Glutamine + 0.254849 L-Glutamate + 0.59329 Glycine + 0.208303 GTP + 47.0666 H2O + 0.0917461 L-Histidine + 0.281354 L-Isoleucine + 0.189029 Potassium + 0.436303 L-Leucine + 0.332324 L-Lysine + 0.148832 L-Methionine + 0.00840103 Magnesium + 0.000215957 5,10-Methylenetetrahydrofolate + 0.000669178 Mn2+ + 9.68419e-05 Menaquinol 8 + 0.00177318 NAD+ + 0.000432883 NADP+ + 0.179414 L-Phenylalanine + 0.214074 L-Proline + 0.000215957 Pyridoxal 5'-phosphate + 0.000215957 Riboflavin + 0.208977 L-Serine + 0.004201 Sulfate + 0.000215957 5,6,7,8-Tetrahydrofolate + 0.000215957 Thiamine diphosphate + 0.245675 L-Threonine + 0.0550478 L-Tryptophan + 0.133541 L-Tyrosine + 0.0968419 Undecaprenyl-diphospho-N-acetylmuramoyl-(N-acetylglucosamine)-L-ala-D-glu-meso-2,6-diaminopimeloyl-D-ala-D-ala + 0.139553 UTP + 0.409798 L-Valine + 0.000330231 Zinc => 52.2462 ADP + 52.2462 H+ + 52.242 Phosphate + 0.749462 Diphosphate | cytosol | - | - | -
ECOAH5_2: 3 hydroxyacyl CoA dehydratase  3 hydroxydodecanoyl CoA | (S)-3-Hydroxydodecanoyl-CoA <=> H2O + Trans Dodec 2 enoyl CoA | cytosol | - | BN6539_RS15795 | -
HACD1_2: 3 hydroxyacyl CoA dehydrogenase  acetoacetyl CoA | Acetoacetyl-CoA + H+ + NADH <=> NAD+ + S 3 Hydroxybutyryl CoA | cytosol | - | BN6539_RS13115 | -
ECOAH1_2: 3 hydroxyacyl CoA dehydratase  3 hydroxybutanoyl CoA | S 3 Hydroxybutyryl CoA <=> Crotonoyl-CoA + H2O | cytosol | - | BN6539_RS15795 | -
KARA1i: Acetohydroxy acid isomeroreductase | (S)-2-Acetolactate + H+ + NADPH => (R)-2,3-Dihydroxy-3-methylbutanoate + NADP+ | cytosol | 1.1.1.86 | ilvC | -
NOX: NADH oxidase | H+ + NADH + O2 => Hydrogen peroxide + NAD+ | cytosol | 1.6.3.3 | BN6539_RS03240 and BN6539_RS03245 | -
PGK_1: Phosphoglycerate kinase | 3-Phospho-D-glyceroyl phosphate + ADP <=> 3-Phospho-D-glycerate + ATP | cytosol | - | BN6539_RS18280 | -
PGM_1: Phosphoglycerate mutase | 3-Phospho-D-glycerate <=> D-Glycerate 2-phosphate | cytosol | 5.4.2.12 | WP_067538170.1 | -
CPPPGOAN2_1: Oxygen Independent coproporphyrinogen-III oxidase | 2 S-Adenosyl-L-methionine + Coproporphyrinogen III + 2 NADPH + 2 Ferredoxin (oxidized form 4:2) => 2 CO2 + 2 5'-Deoxyadenosine + 2 H+ + 2 L-Methionine + 2 NADP+ + Protoporphyrinogen IX + 2 Ferredoxin (reduced form 4:2) | cytosol | - | hemW | -
POR_2: Pyruvate synthase | CoA + Pyruvate + Ferredoxin (oxidized form 4:2) <=> Acetyl-CoA + CO2 + H+ + Ferredoxin (reduced form 4:2) | cytosol | - | nifJ or (BN6539_RS12730 and BN6539_RS12735 and BN6539_RS12740 and BN6539_RS12745) | -
HMGCOASi: Hydroxymethylglutaryl CoA synthase (ir) | Acetoacetyl-CoA + Acetyl-CoA + H2O => CoA + H+ + Hydroxymethylglutaryl CoA | cytosol | 2.3.3.10 | - | -
SULR3_1: Sulfite reductase (ferredoxin dependent) | 8 H+ + Sulfite + 3 Ferredoxin (reduced form 4:2) => 3 H2O + Hydrogen sulfide + 3 Ferredoxin (oxidized form 4:2) | cytosol | - | asrA and asrB | -